Anaplerotic Reactions in an organism or community that the file does not name
Subsystem of ModelinRefCondition_4adcho_c (bgoli/cbmpy-dev), a genome-scale metabolic model of an organism or community that the file does not name. It holds 3 reactions.
The model file names no subsystems; reactions are grouped by the subsystem or pathway that their identifiers have in BiGG, VMH, KEGG or MetaCyc, so a group may be only a fragment of its pathway.

1. phosphoenolpyruvate carboxylase (PPC), EC 4.1.1.31
   CO2 + H2O + Phosphoenolpyruvate → H+ + Phosphate + Oxaloacetate  (cytosol)

2. inorganic diphosphatase (PPA), EC 3.6.1.1
   H2O + Diphosphate → H+ + 2 Phosphate  (cytosol)

3. malic enzyme (NAD) (ME1), EC 1.1.1.38, 1.1.1.39
   Nicotinamide adenine dinucleotide phosphate + L-Malate → CO2 + Nicotinamide adenine dinucleotide phosphate - reduced + Pyruvate  (cytosol)